Sesquiterpenoid and triterpenoid biosynthesis in Desulfovibrio africanus str. Walvis Bay
Subsystem of Path2Models BMID000000141461, a genome-scale metabolic model of Desulfovibrio africanus str. Walvis Bay. It holds 2 reactions and 1 gene.
The model assigns no subsystems; reactions are grouped by the KEGG pathway of their KEGG reaction, so a group may be only a fragment of its pathway. Arrows are two-way because the pipeline did not curate directions.

1. squalene mutase (cyclizing), EC 5.4.99.17
   squalene <-> hop-22(29)-ene  (intracellular)
   Genes: Desaf_0189

2. squalene mutase (cyclizing), EC 4.2.1.129, 5.4.99.17
   H2O + squalene <-> hopan-22-ol  (intracellular)
   Genes: Desaf_0189